Transport, nuclear in Homo sapiens
Subsystem of MCF7model_modified (SysBioChalmers/EnzymeConstrained_humanModels), a genome-scale metabolic model of Homo sapiens. It holds 9 reactions and 56 genes.

- SAM [cytosol] ⇌ SAM [nucleus]. HMR_7765, no gene assigned.
- SAH [cytosol] ⇌ SAH [nucleus]. HMR_7767, no gene assigned.
- GTP [cytosol] ⇌ GTP [nucleus]. HMR_7792, no gene assigned.
- UTP [cytosol] ⇌ UTP [nucleus]. HMR_7796, encoded by NUP160 or NUP133 or NUP37 or NUP50 or NUP188 or NUP93 or NUP88 or NUP98 or NUP107 or NUP155 or NUP43 or NUP153 or NUP85 or NUP214 or NUP210 or NUP42 or NUP54 or NUP58 or NUP210L or RANBP2 or NUP205 or NUP35 or NUP62CL or NUP62.
- deoxycytidine [cytosol] ⇌ deoxycytidine [nucleus]. HMR 8476, encoded by SLC29A1 or SLC29A2.
- DNA [cytosol] ⇌ DNA [nucleus]. HMR_8639, no gene assigned.
- H+ [cytosol] ⇌ H+ [nucleus]. HMR 1095, no gene assigned.
- activation-ppara [nucleus] → activation-ppara [cytosol]. HMR_0025, encoded by ME1 or TRIB3 or HMGCS1 or SLC27A1 or TNFRSF21 or TIAM2 or PLIN2 or NPAS2 or TXNRD1.
- activation-ppara [cytosol] → activation-ppara [nucleus]. HMR_0030, encoded by FAS or SREBF1 or SCD or CBX1 or CPT1A or EHHADH or ACADM or SLC27A1 or ENSG00000132142 or FADS2 or CD36 or PLIN2 or FADS1 or ACSL1 or CPT2 or ACOX1 or PEX11A or SLC27A4 or ANGPTL4 or FASN or PNPLA2 or DGAT1 or PDIA2.